# D-Amino acid metabolism - Listeria monocytogenes SLCC5850 (serotype 1/2a)
KEGG pathway lmoc00470
Organism: Listeria monocytogenes SLCC5850 (serotype 1/2a) (Prokaryotes > Bacteria > Bacilli > Listeria)
The steps and any description are KEGG's general ones. This genome's genes are matched to them by orthology.
Class: Metabolism > Metabolism of other amino acids

## Reactions
D-Ornithine <=> 5-Amino-2-oxopentanoic acid. D-Ornithine + 2-Oxo acid <=> 5-Amino-2-oxopentanoic acid + D-Amino acid (R02459, EC 2.6.1.21). Catalysed by D-alanine transaminase: dat (LMOSLCC5850_1684).
D-Arginine <=> 5-Guanidino-2-oxopentanoate. D-Arginine + 2-Oxo acid <=> 5-Guanidino-2-oxopentanoate + D-Amino acid (R02924, EC 2.6.1.21). Catalysed by D-alanine transaminase: dat.
L-Alanine <=> D-Alanine (R00401, EC 5.1.1.1). Catalysed by alanine racemase: alr (LMOSLCC5850_0887).
D-Alanine <=> Pyruvate. D-Alanine + 2-Oxoglutarate <=> Pyruvate + D-Glutamate (R01148, EC 2.6.1.21). Catalysed by D-alanine transaminase: dat.
D-Alanine => D-Alanyl-D-alanine. ATP + 2 D-Alanine <=> ADP + Orthophosphate + D-Alanyl-D-alanine (R01150, EC 6.3.2.4). Catalysed by D-alanine-D-alanine ligase: ddlA (LMOSLCC5850_0854).
D-Alanine <=> Pyruvate. D-Amino acid + Pyruvate <=> 2-Oxo acid + D-Alanine (R01344, EC 2.6.1.21). Catalysed by D-alanine transaminase: dat.
D-Alanine => O-D-Alanyl-poly(ribitol phosphate). ATP + D-Alanine + Poly(ribitol phosphate) <=> AMP + Diphosphate + O-D-Alanyl-poly(ribitol phosphate) (R02718, EC 6.1.1.13). Catalysed by D-alanine--poly(phosphoribitol) ligase subunit 1: LMOSLCC5850_0978; D-alanine--poly(phosphoribitol) ligase subunit 2: dltC (LMOSLCC5850_0976).
D-Glutamine => D-Glutamate. D-Glutamine + H2O <=> D-Glutamate + Ammonia (R01579, EC 3.5.1.2). Catalysed by phosphoribosylformylglycinamidine synthase subunit PurQ / glutaminase: purQ (LMOSLCC5850_1832).
D-Glutamate => UDP-N-acetylmuramoyl-L-alanyl-D-glutamate. ATP + UDP-N-acetylmuramoyl-L-alanine + D-Glutamate <=> ADP + Orthophosphate + UDP-N-acetylmuramoyl-L-alanyl-D-glutamate (R02783, EC 6.3.2.9). Catalysed by UDP-N-acetylmuramoylalanine--D-glutamate ligase: murD (LMOSLCC5850_2098).
L-Glutamate <=> D-Glutamate (R00260, EC 5.1.1.3). Catalysed by glutamate racemase: racE (LMOSLCC5850_1227).
D-Phenylalanine <=> Phenylpyruvate. D-Phenylalanine + 2-Oxoglutarate <=> Phenylpyruvate + D-Glutamate (R01582, EC 2.6.1.21). Catalysed by D-alanine transaminase: dat.
LL-2,6-Diaminoheptanedioate <=> meso-2,6-Diaminoheptanedioate (R02735, EC 5.1.1.7). Catalysed by diaminopimelate epimerase: dapF (LMOSLCC5850_2080).
meso-2,6-Diaminoheptanedioate => L-Lysine. meso-2,6-Diaminoheptanedioate <=> L-Lysine + CO2 (R00451, EC 4.1.1.20). Catalysed by diaminopimelate decarboxylase: lysA (LMOSLCC5850_2013).
D-Lysine => 6-Amino-2-oxohexanoate. D-Lysine + 2-Oxo acid <=> 6-Amino-2-oxohexanoate + D-Amino acid (R02851, EC 2.6.1.21). Catalysed by D-alanine transaminase: dat.
